A KEGG organism pathway
Organism: Streptococcus merionis (Prokaryotes > Bacteria > Bacilli > Streptococcus)
The steps and any description are KEGG's general ones. This genome's genes are matched to them by orthology.

## Reaction sequence 1
1) alpha-D-Glucose => alpha-D-Glucose 6-phosphate. ATP + alpha-D-Glucose <=> ADP + alpha-D-Glucose 6-phosphate (R01786, EC 2.7.1.2). Catalysed by glucokinase: glcK (SAMEA4412692_0847).
2) alpha-D-Glucose 6-phosphate <=> D-Fructose 6-phosphate (R13199, EC 5.3.1.9). Catalysed by glucose-6-phosphate isomerase: gpi (SAMEA4412692_0289).
3) D-Fructose 6-phosphate => D-Fructose 1,6-bisphosphate. ATP + D-Fructose 6-phosphate <=> ADP + D-Fructose 1,6-bisphosphate (R00756, EC 2.7.1.11). Catalysed by 6-phosphofructokinase 1: pfkA (SAMEA4412692_0640).
4) D-Fructose 1,6-bisphosphate <=> Glycerone phosphate + D-Glyceraldehyde 3-phosphate (R01068, EC 4.1.2.13). Catalysed by fructose-bisphosphate aldolase, class II: fba_1 (SAMEA4412692_1324), fba_2 (SAMEA4412692_1434).
5) Glycerone phosphate <=> D-Glyceraldehyde 3-phosphate. D-Glyceraldehyde 3-phosphate <=> Glycerone phosphate (R01015, EC 5.3.1.1). Catalysed by triosephosphate isomerase (TIM): tpiA (SAMEA4412692_0945).
6) D-Glyceraldehyde 3-phosphate <=> 3-Phospho-D-glyceroyl phosphate. D-Glyceraldehyde 3-phosphate + Orthophosphate + NAD+ <=> 3-Phospho-D-glyceroyl phosphate + NADH + H+ (R01061, EC 1.2.1.12). Catalysed by glyceraldehyde 3-phosphate dehydrogenase (phosphorylating): gap (SAMEA4412692_2042).
7) 3-Phospho-D-glyceroyl phosphate <=> 3-Phospho-D-glycerate. ATP + 3-Phospho-D-glycerate <=> ADP + 3-Phospho-D-glyceroyl phosphate (R01512, EC 2.7.2.3). Catalysed by phosphoglycerate kinase: pgk (SAMEA4412692_1892).
8) 3-Phospho-D-glycerate <=> 2-Phospho-D-glycerate. 2-Phospho-D-glycerate <=> 3-Phospho-D-glycerate (R01518, EC 5.4.2.11). Catalysed by 2,3-bisphosphoglycerate-dependent phosphoglycerate mutase: gpmA_1 (SAMEA4412692_0892), SAMEA4412692_1816.
9) 2-Phospho-D-glycerate <=> Phosphoenolpyruvate. 2-Phospho-D-glycerate <=> Phosphoenolpyruvate + H2O (R00658, EC 4.2.1.11). Catalysed by enolase 1/2/3: eno (SAMEA4412692_0912).
10) Phosphoenolpyruvate => Pyruvate. ATP + Pyruvate <=> ADP + Phosphoenolpyruvate (R00200, EC 2.7.1.40). Catalysed by pyruvate kinase: pyk (SAMEA4412692_0641).

## Reaction sequence 2
1) beta-D-Glucose 6-phosphate => D-Glucono-1,5-lactone 6-phosphate. beta-D-Glucose 6-phosphate + NADP+ <=> D-Glucono-1,5-lactone 6-phosphate + NADPH + H+ (R02736, EC 1.1.1.363, 1.1.1.49). Catalysed by glucose-6-phosphate 1-dehydrogenase: zwf (SAMEA4412692_0869). Alternatively: beta-D-Glucose 6-phosphate + NAD+ <=> D-Glucono-1,5-lactone 6-phosphate + NADH + H+ (R10907, EC 1.1.1.363). Catalysed by glucose-6-phosphate 1-dehydrogenase: zwf.
2) D-Glucono-1,5-lactone 6-phosphate => 6-Phospho-D-gluconate. D-Glucono-1,5-lactone 6-phosphate + H2O <=> 6-Phospho-D-gluconate (R02035, EC 3.1.1.31). Catalysed by 6-phosphogluconolactonase: SAMEA4412692_0908.
3) 6-Phospho-D-gluconate => D-Ribulose 5-phosphate. 6-Phospho-D-gluconate + NADP+ <=> D-Ribulose 5-phosphate + CO2 + NADPH + H+ (R01528, EC 1.1.1.44). Catalysed by 6-phosphogluconate dehydrogenase: cbpJ (SAMEA4412692_0461). Alternatively: 6-Phospho-D-gluconate + NAD+ <=> D-Ribulose 5-phosphate + CO2 + NADH + H+ (R10221, EC 1.1.1.343). Catalysed by 6-phosphogluconate dehydrogenase: cbpJ.

## Reaction sequence 3
1) Pyruvate + Thiamin diphosphate => 2-(alpha-Hydroxyethyl)thiamine diphosphate. Pyruvate + Thiamin diphosphate <=> 2-(alpha-Hydroxyethyl)thiamine diphosphate + CO2 (R00014, EC 1.2.4.1). Catalysed by pyruvate dehydrogenase E1 component subunit alpha: acoA (SAMEA4412692_1390); pyruvate dehydrogenase E1 component subunit beta: bfmBAB (SAMEA4412692_1389).
2) 2-(alpha-Hydroxyethyl)thiamine diphosphate + Enzyme N6-(lipoyl)lysine <=> [Dihydrolipoyllysine-residue acetyltransferase] S-acetyldihydrolipoyllysine + Thiamin diphosphate (R03270, EC 1.2.4.1). Catalysed by pyruvate dehydrogenase E1 component subunit alpha: acoA; pyruvate dehydrogenase E1 component subunit beta: bfmBAB.
3) [Dihydrolipoyllysine-residue acetyltransferase] S-acetyldihydrolipoyllysine => Acetyl-CoA + Enzyme N6-(dihydrolipoyl)lysine. Acetyl-CoA + Enzyme N6-(dihydrolipoyl)lysine <=> CoA + [Dihydrolipoyllysine-residue acetyltransferase] S-acetyldihydrolipoyllysine (R02569, EC 2.3.1.12). Catalysed by pyruvate dehydrogenase E2 component (dihydrolipoyllysine-residue acetyltransferase): pdhC (SAMEA4412692_1388).
- Alternative to steps 1-3: Pyruvate => Acetyl-CoA. Pyruvate + CoA + NAD+ <=> Acetyl-CoA + CO2 + NADH + H+ (R00209, EC 1.2.1.104). Catalysed by pyruvate dehydrogenase E1 component subunit alpha: acoA; pyruvate dehydrogenase E1 component subunit beta: bfmBAB; dihydrolipoyl dehydrogenase: SAMEA4412692_1387; pyruvate dehydrogenase E2 component (dihydrolipoyllysine-residue acetyltransferase): pdhC. Alternatively: 2 Reduced ferredoxin + Acetyl-CoA + CO2 + 2 H+ <=> 2 Oxidized ferredoxin + Pyruvate + CoA (R01196, EC 1.2.7.1). Catalysed by pyruvate-ferredoxin/flavodoxin oxidoreductase: porA (SAMEA4412692_2084). Alternatively: Pyruvate + CoA + Oxidized flavodoxin <=> Acetyl-CoA + CO2 + Reduced flavodoxin (R10866, EC 1.2.8.1). Catalysed by pyruvate-ferredoxin/flavodoxin oxidoreductase: porA.
4) Enzyme N6-(dihydrolipoyl)lysine => Enzyme N6-(lipoyl)lysine. Enzyme N6-(dihydrolipoyl)lysine + NAD+ <=> Enzyme N6-(lipoyl)lysine + NADH + H+ (R07618, EC 1.8.1.4). Catalysed by dihydrolipoyl dehydrogenase: SAMEA4412692_1387.

## Reaction sequence 4
1) L-Serine => O-Acetyl-L-serine. L-Serine + Acetyl-CoA <=> O-Acetyl-L-serine + CoA (R00586, EC 2.3.1.30). Catalysed by serine O-acetyltransferase: cysE (SAMEA4412692_1730).
2) O-Acetyl-L-serine + Hydrogen sulfide => L-Cysteine. O-Acetyl-L-serine + Hydrogen sulfide <=> L-Cysteine + Acetate (R00897, EC 2.5.1.47). Catalysed by cysteine synthase: cysK (SAMEA4412692_0216).

## Reaction sequence 5
1) Acetyl-CoA <=> Acetyl phosphate. Acetyl-CoA + Orthophosphate <=> CoA + Acetyl phosphate (R00230, EC 2.3.1.8). Catalysed by phosphate acetyltransferase: eutD (SAMEA4412692_0806); putative phosphotransacetylase: pduL_1 (SAMEA4412692_0347), pduL_2 (SAMEA4412692_2080).
2) Acetyl phosphate <=> Acetate. ATP + Acetate <=> ADP + Acetyl phosphate (R00315, EC 2.7.2.1). Catalysed by acetate kinase: ackA (SAMEA4412692_2217).

## Reaction sequence 6 (genes listed for only part of it)
1) beta-D-Glucose 6-phosphate => D-Glucono-1,5-lactone 6-phosphate. Reaction R02736 (zwf), as in step 1 of reaction sequence 2. Alternatively: Reaction R10907 (zwf), as in step 1 of reaction sequence 2.
2) D-Glucono-1,5-lactone 6-phosphate => 6-Phospho-D-gluconate. Reaction R02035 (SAMEA4412692_0908), as in step 2 of reaction sequence 2.
3) 6-Phospho-D-gluconate => D-Ribulose 5-phosphate. Reaction R01528 (cbpJ), as in step 3 of reaction sequence 2. Alternatively: Reaction R10221 (cbpJ), as in step 3 of reaction sequence 2.
4) D-Ribulose 5-phosphate <=> D-Xylulose 5-phosphate (R01529, EC 5.1.3.1). Catalysed by ribulose-phosphate 3-epimerase: rpe_1 (SAMEA4412692_0005), rpe_2 (SAMEA4412692_1321), rpe_3 (SAMEA4412692_2032).
5) From the product of step 3: D-Ribulose 5-phosphate <=> D-Ribose 5-phosphate. D-Ribose 5-phosphate <=> D-Ribulose 5-phosphate (R01056, EC 5.3.1.6). Catalysed by ribose 5-phosphate isomerase A: rpiA (SAMEA4412692_0781); ribose 5-phosphate isomerase B: lacB_1 (SAMEA4412692_0006), lacB_3 (SAMEA4412692_1320).
6) D-Ribose 5-phosphate + D-Xylulose 5-phosphate <=> Sedoheptulose 7-phosphate + D-Glyceraldehyde 3-phosphate. Sedoheptulose 7-phosphate + D-Glyceraldehyde 3-phosphate <=> D-Ribose 5-phosphate + D-Xylulose 5-phosphate (R01641, EC 2.2.1.1). Catalysed by transketolase: tkt2 (SAMEA4412692_1435), tktA1 (SAMEA4412692_2236).
7) Sedoheptulose 7-phosphate + D-Glyceraldehyde 3-phosphate <=> D-Erythrose 4-phosphate + D-Fructose 6-phosphate. Reaction R08575. No gene is listed for this step.
8) D-Erythrose 4-phosphate + D-Xylulose 5-phosphate <=> D-Fructose 6-phosphate + D-Glyceraldehyde 3-phosphate. D-Fructose 6-phosphate + D-Glyceraldehyde 3-phosphate <=> D-Erythrose 4-phosphate + D-Xylulose 5-phosphate (R01067, EC 2.2.1.1). Catalysed by transketolase: tkt2, tktA1.
9) D-Fructose 6-phosphate <=> alpha-D-Glucose 6-phosphate. Reaction R13199 (gpi), as in step 2 of reaction sequence 1.
10) alpha-D-Glucose 6-phosphate <=> beta-D-Glucose 6-phosphate (R02739, EC 5.3.1.9). Catalysed by glucose-6-phosphate isomerase: gpi.

## Reaction sequence 7 (genes listed for only part of it)
1) D-Gluconic acid => 2-Dehydro-3-deoxy-D-gluconate. Reaction R01538. No gene is listed for this step.
2) 2-Dehydro-3-deoxy-D-gluconate => 2-Dehydro-3-deoxy-6-phospho-D-gluconate. ATP + 2-Dehydro-3-deoxy-D-gluconate <=> ADP + 2-Dehydro-3-deoxy-6-phospho-D-gluconate (R01541, EC 2.7.1.45). Catalysed by 2-dehydro-3-deoxygluconokinase: iolC_1 (SAMEA4412692_0029), iolC_2 (SAMEA4412692_0268), iolC_3 (SAMEA4412692_0306), iolC_4 (SAMEA4412692_1416).
3) 2-Dehydro-3-deoxy-6-phospho-D-gluconate <=> D-Glyceraldehyde 3-phosphate + Pyruvate (R05605, EC 4.1.2.14). Catalysed by 2-dehydro-3-deoxyphosphogluconate aldolase / (4S)-4-hydroxy-2-oxoglutarate aldolase: dgoA_1 (SAMEA4412692_0028), dgoA_2 (SAMEA4412692_0267), dgoA_3 (SAMEA4412692_0434), dgoA_4 (SAMEA4412692_1417).
4) D-Glyceraldehyde 3-phosphate <=> 3-Phospho-D-glyceroyl phosphate. Reaction R01061 (gap), as in step 6 of reaction sequence 1.
5) 3-Phospho-D-glyceroyl phosphate <=> 3-Phospho-D-glycerate. Reaction R01512 (pgk), as in step 7 of reaction sequence 1.

## Reaction sequence 8 (genes listed for only part of it)
1) Phosphoenolpyruvate => Oxaloacetate. Orthophosphate + Oxaloacetate <=> H2O + Phosphoenolpyruvate + CO2 (R00345, EC 4.1.1.31). Catalysed by phosphoenolpyruvate carboxylase: ppc (SAMEA4412692_0390).
2) Oxaloacetate <=> L-Aspartate. Reaction R00355. No gene is listed for this step.
3) L-Aspartate <=> Oxaloacetate. Reaction R00355. No gene is listed for this step.
4) Oxaloacetate => Phosphoenolpyruvate. ATP + Oxaloacetate <=> ADP + Phosphoenolpyruvate + CO2 (R00341, EC 4.1.1.49). Catalysed by phosphoenolpyruvate carboxykinase (ATP): pckA (SAMEA4412692_0176).

## Further reactions
- Acetyl-CoA => Malonyl-CoA. ATP + Acetyl-CoA + HCO3- <=> ADP + Orthophosphate + Malonyl-CoA (R00742, EC 6.4.1.2). Catalysed by acetyl-CoA carboxylase, biotin carboxylase subunit: accC (SAMEA4412692_1671); acetyl-CoA carboxylase carboxyl transferase subunit alpha: accA (SAMEA4412692_1669); acetyl-CoA carboxylase carboxyl transferase subunit beta: accD (SAMEA4412692_1670); acetyl-CoA carboxylase biotin carboxyl carrier protein: accB (SAMEA4412692_1673).
- Acetoacetyl-CoA <=> Acetyl-CoA. 2 Acetyl-CoA <=> CoA + Acetoacetyl-CoA (R00238, EC 2.3.1.9). Catalysed by acetyl-CoA C-acetyltransferase: thlA (SAMEA4412692_0739), SAMEA4412692_0893.
- D-Erythrose 4-phosphate + Glycerone phosphate => Sedoheptulose 1,7-bisphosphate. Sedoheptulose 1,7-bisphosphate <=> Glycerone phosphate + D-Erythrose 4-phosphate (R01829, EC 4.1.2.13). Catalysed by fructose-bisphosphate aldolase, class II: fba_1, fba_2.
- Glycine => L-Serine. 5,10-Methylenetetrahydrofolate + Glycine + H2O <=> Tetrahydrofolate + L-Serine (R00945, EC 2.1.2.1). Catalysed by glycine hydroxymethyltransferase: glyA (SAMEA4412692_0636).
- Glycine => Ammonia. Glycine + Tetrahydrofolate + NAD+ <=> 5,10-Methylenetetrahydrofolate + Ammonia + CO2 + NADH + H+ (R01221, EC 1.4.1.27). Catalysed by dihydrolipoyl dehydrogenase: SAMEA4412692_1387.
- Formate + Tetrahydrofolate => 10-Formyltetrahydrofolate. Tetrahydrofolate + Formate + ATP <=> ADP + Orthophosphate + 10-Formyltetrahydrofolate (R00943, EC 6.3.4.3). Catalysed by formate--tetrahydrofolate ligase: fhs (SAMEA4412692_0685).
- 10-Formyltetrahydrofolate => 5,10-Methenyltetrahydrofolate. 5,10-Methenyltetrahydrofolate + H2O <=> 10-Formyltetrahydrofolate + H+ (R01655, EC 3.5.4.9). Catalysed by methylenetetrahydrofolate dehydrogenase (NADP+) / methenyltetrahydrofolate cyclohydrolase: folD (SAMEA4412692_0062).
- 5,10-Methenyltetrahydrofolate => 5,10-Methylenetetrahydrofolate. 5,10-Methylenetetrahydrofolate + NADP+ <=> 5,10-Methenyltetrahydrofolate + NADPH (R01220, EC 1.5.1.5). Catalysed by methylenetetrahydrofolate dehydrogenase (NADP+) / methenyltetrahydrofolate cyclohydrolase: folD.
- Dihydrolipoylprotein => Lipoylprotein. Dihydrolipoylprotein + NAD+ <=> Lipoylprotein + NADH + H+ (R03815, EC 1.8.1.4). Catalysed by dihydrolipoyl dehydrogenase: SAMEA4412692_1387.
- D-Ribose 5-phosphate <=> 5-Phospho-alpha-D-ribose 1-diphosphate. ATP + D-Ribose 5-phosphate <=> AMP + 5-Phospho-alpha-D-ribose 1-diphosphate (R01049, EC 2.7.6.1). Catalysed by ribose-phosphate pyrophosphokinase: prs2 (SAMEA4412692_0811), prsA_2 (SAMEA4412692_1682).
- 2-Oxoglutarate => Succinyl-CoA. 2-Oxoglutarate + CoA + NAD+ <=> Succinyl-CoA + CO2 + NADH + H+ (R08549, EC 1.2.1.105). Catalysed by dihydrolipoyl dehydrogenase: SAMEA4412692_1387.
- alpha-D-Glucose 6-phosphate <=> beta-D-Fructose 6-phosphate (R02740, EC 5.3.1.9). Catalysed by glucose-6-phosphate isomerase: gpi.
- L-Serine => Ammonia + Pyruvate. L-Serine <=> Pyruvate + Ammonia (R00220, EC 4.3.1.17). Catalysed by L-serine dehydratase: sdhB (SAMEA4412692_1814), sdhA (SAMEA4412692_1815).
- Ammonia => Carbamoyl phosphate. ATP + Ammonia + HCO3- <=> ADP + Carbamoyl phosphate + H2O (R00150, EC 2.7.2.2). Catalysed by carbamate kinase: arcC1 (SAMEA4412692_1216).

Name of this pathway: Carbon metabolism - Streptococcus merionis
KEGG pathway smen01200
Class: Pathway map

## Modules complete in this genome
- Cysteine biosynthesis, serine => cysteine (M00021)
- Glycolysis, core module involving three-carbon compounds (M00002)
- PRPP biosynthesis, ribose-5P => PRPP (M00005)
- Pentose phosphate pathway, oxidative phase, glucose-6P => ribulose-5P (M00006)
- Glycolysis (Embden-Meyerhof pathway), glucose => pyruvate (M00001)
- Phosphate acetyltransferase-acetate kinase pathway, acetyl-CoA => acetate (M00579)
- Pyruvate oxidation, pyruvate => acetyl-CoA (M00307)
